KBase model GCF_000300455.3: Streptomycin biosynthesis
Organism: Kosakonia sacchari SP1
6 reactions and 8 genes.
The model file names no subsystems; reactions are grouped by the subsystem or pathway that their identifiers have in BiGG, VMH, KEGG or MetaCyc, so a group may be only a fragment of its pathway.

reaction | equation | compartment | EC | gene rule | PMID
dTTP:alpha-D-glucose-1-phosphate thymidylyltransferase | Glucose-1-phosphate + TTP <-> PPi + dTDPglucose | cytosol | 2.7.7.24 | rfbA | -
dTDPglucose 4,6-hydro-lyase | dTDPglucose -> H2O + dTDP-4-oxo-6-deoxy-D-glucose | cytosol | 4.2.1.46 | C813_RS31380 and rfbB | -
dTDP-4-dehydro-6-deoxy-D-glucose 3,5-epimerase | dTDP-4-oxo-6-deoxy-D-glucose <-> dTDP-4-oxo-L-rhamnose | cytosol | 5.1.3.13 | rfbC | -
dTDP-6-deoxy-L-mannose:NADP+ 4-oxidoreductase | NADP + dTDP-rhamnose <-> NADPH + H+ + dTDP-4-oxo-L-rhamnose | cytosol | 1.1.1.133 | rfbD | -
1D-myo-Inositol 3-phosphate phosphohydrolase | H2O + Inositol 3-phosphate -> Phosphate + L-Inositol | cytosol | 3.1.3.25 | C813_RS44340 and suhB | -
ATP:D-glucose 6-phosphotransferase | ATP + D-Glucose <-> ADP + H+ + D-glucose-6-phosphate | cytosol | 2.7.1.1, 2.7.1.2 | glk | -

Genes: rfbC, C813_RS31380, rfbB, rfbA, C813_RS44340, suhB, glk, rfbD